Generated by homology with MetaCyc database (JunGeng/Microbiota-D3): L-proline biosynthesis II (from arginine)
Organism: Bifidobacterium pseudocatenulatum DSM 20438 = JCM 1200 = LMG 10505
3 reactions and 3 genes.

1. pyrroline-5-carboxylate reductase;PCA reductase, EC 1.5.1.2
   (S)-1-pyrroline-5-carboxylate + NADH-P-OR-NOP + 2 H+ -> NAD(P)+ + L-proline  (system)
   Genes: proC [WP_004223801.1]
   Rhea 14107; KEGG R01248, R01251

2. ornithine aminotransferase;ornithine delta-transaminase;ornithine delta-aminotransferase;ornithine-delta-aminotransferase, EC 2.6.1.13
   2-oxoglutarate + L-ornithine <-> L-glutamate + L-glutamate-5-semialdehyde  (system)
   Genes: BBPC_RS05310 [WP_033524037.1]
   Rhea 25160; KEGG R00667

3. L-ornithine carbamoyltransferase;ornithine carbamoyltransferase, catabolic, EC 2.1.3.3
   carbamoyl phosphate + L-ornithine <-> L-citrulline + H+ + phosphate  (system)
   Genes: argF [WP_004222352.1]
   Rhea 19516; KEGG R01398